Vitamins and Cofactor Biosynthesis in an organism or community that the file does not name
Subsystem of SRR9219957.asm1 (Gibbons-Lab/2021_microbiome_course_data), a genome-scale metabolic model of an organism or community that the file does not name. It holds 5 reactions and 2 genes.
The model file names no subsystems; reactions are grouped by the subsystem or pathway that their identifiers have in BiGG, VMH, KEGG or MetaCyc, so a group may be only a fragment of its pathway.

1. Adenosylcobinamide-phosphate synthase (ADCPS1), EC 6.3.1.10
   Adenosyl-cobyric acid + 1-Aminopropan-2-ol + ATP → Adenosyl cobinamide + ADP + H+ + Phosphate  (cytosol)

2. Hydroxymethylpyrimidine kinase (CTP) (HMPK2)
   4-Amino-5-hydroxymethyl-2-methylpyrimidine + CTP → 4-Amino-2-methyl-5-phosphomethylpyrimidine + CDP + H+  (cytosol)
   Genes: k141_22_158

3. Hydroxymethylpyrimidine kinase (UTP) (HMPK3)
   4-Amino-5-hydroxymethyl-2-methylpyrimidine + UTP → 4-Amino-2-methyl-5-phosphomethylpyrimidine + H+ + UDP  (cytosol)
   Genes: k141_22_158

4. Hydroxymethylpyrimidine kinase (GTP) (HMPK4)
   4-Amino-5-hydroxymethyl-2-methylpyrimidine + GTP → 4-Amino-2-methyl-5-phosphomethylpyrimidine + GDP + H+  (cytosol)
   Genes: k141_22_158

5. Phosphopantothenate-cysteine ligase (PPNCL), EC 6.3.2.5
   D-4'-Phosphopantothenate + CTP + L-Cysteine → N-((R)-4-Phosphopantothenoyl)-L-cysteine + CDP + H+ + Phosphate  (cytosol)
   Genes: k141_58_328

Genes: k141_22_158, k141_58_328